Phosphatidylethanolamine Biosynthesis PE(15:0/20:4(8Z,11Z,14Z,17Z)) (SMP0087553, PW088572)

Organism: Rattus norvegicus
Category: Metabolite Pathway / Metabolic
Propagated by homology from PW016004

Description:
Phosphatidylethanolamines (PE) are a class of phospholipids that incorporate a phosphoric acid headgroup into a diacylglycerol backbone. They are the second most abundant phospholipid in eukaryotic cell membranes, and contrary to phosphatidylcholine, it is concentrated with phosphatidylserine in the cell membrane's inner leaflet. In the visualization, all enzymes that are dark green in colour are membrane-localized. The first pathway synthesizes phosphatidylethanolamine from ethanolamine via the Kennedy pathway. First, the cytosol-localized enzyme choline/ethanolamine kinase catalyzes the conversion of choline into phosphocholine. Second, choline-phosphate cytidylyltransferase, localized to the endoplasmic reticulum membrane, catalyzes the conversion of phosphocholine to CDP-choline. Last, choline/ethanolaminephosphotransferase catalyzes phosphatidylcholine biosynthesis from CDP-choline. It requires either magnesium or manganese ions as cofactors. Phosphatidylethanolamine is also synthesized from phosphatidylserine at the mitochondrial inner membrane by phosphatidylserine decarboxylase. Phosphatidylserine, itself, is synthesized using a base-exchange reaction with phosphatidylcholine. This reaction is catalyzed by phosphatidylserine synthase which is located in the endoplasmic reticulum membrane.

Steps:
1. PC(15:0/20:4(8Z,11Z,14Z,17Z)) + L-Serine => Choline + PS(15:0/20:4(8Z,11Z,14Z,17Z)); catalysed by Phosphatidylserine synthase 1 (Ptdss1); EC 2.7.8.-
2. Transport: PS(15:0/20:4(8Z,11Z,14Z,17Z)) [Endoplasmic Reticulum Membrane] => PS(15:0/20:4(8Z,11Z,14Z,17Z)) [Mitochondrial Inner Membrane]
3. PS(15:0/20:4(8Z,11Z,14Z,17Z)) => Carbon dioxide + PE(15:0/20:4(8Z,11Z,14Z,17Z)); catalysed by Phosphatidylserine decarboxylase proenzyme, mitochondrial (Pisd)
4. Transport: PE(15:0/20:4(8Z,11Z,14Z,17Z)) [Endoplasmic Reticulum Membrane] => PE(15:0/20:4(8Z,11Z,14Z,17Z)) [Mitochondrial Inner Membrane]
5. Ethanolamine + Adenosine triphosphate => Adenosine diphosphate + Hydrogen Ion + O-Phosphoethanolamine; catalysed by Choline/ethanolamine kinase (Chka); EC 2.7.1.82
6. Cytidine triphosphate + O-Phosphoethanolamine => CDP-Ethanolamine + Pyrophosphate; catalysed by Ethanolamine-phosphate cytidylyltransferase (Pcyt2); EC 2.7.7.14
7. DG(15:0/20:4(8Z,11Z,14Z,17Z)/0:0) + CDP-Ethanolamine => Cytidine monophosphate + PE(15:0/20:4(8Z,11Z,14Z,17Z)); catalysed by Cholinephosphotransferase 1 (Chpt1)

Linked pathways:
Phosphatidylcholine Biosynthesis via PC(15:0/20:4(8Z,11Z,14Z,17Z))

Proteins:
Phosphatidylserine decarboxylase proenzyme, mitochondrial (Pisd, D3ZAW2); Phosphatidylserine synthase 1 (Ptdss1, Q5PQL5); Ethanolamine-phosphate cytidylyltransferase (Pcyt2, O88637); Choline kinase alpha (Chka, Q01134); Cholinephosphotransferase 1 (Chpt1, Q66H21)

Metabolites:
Adenosine diphosphate; Adenosine triphosphate; CDP-Ethanolamine; Carbon dioxide; Choline; Cytidine monophosphate; Cytidine triphosphate; DG(15:0/20:4(8Z,11Z,14Z,17Z)/0:0); Ethanolamine; Hydrogen Ion; L-Serine; O-Phosphoethanolamine; PC(15:0/20:4(8Z,11Z,14Z,17Z)); PE(15:0/20:4(8Z,11Z,14Z,17Z)); PS(15:0/20:4(8Z,11Z,14Z,17Z)); Pyrophosphate

References:
PMID 15057822, PMID 15632090, PMID 22673903, PMID 15489334, PMID 6862014, PMID 2618245